Pentose and glucuronate interconversions in Gardnerella vaginalis 284V
Subsystem of 698950.3 (emmamglass/bacterialvaginosis_interactions), a genome-scale metabolic model of Gardnerella vaginalis 284V. It holds 8 reactions and 8 genes.
The model file names no subsystems; reactions are grouped by the subsystem or pathway that their identifiers have in BiGG, VMH, KEGG or MetaCyc, so a group may be only a fragment of its pathway.
Identifiers like gvh:HMPREF9231_1181 are KEGG genes, often of other species, which seem to stand in for this genome's matching genes.

reaction | equation | compartment | EC | gene rule | PMID
L-Arabinose aldose-ketose-isomerase | alpha-L-Arabinose <-> L-Ribulose | cytosol | 5.3.1.4 | gvh:HMPREF9231_1181 | -
ATP:L-ribulose 5-phosphotransferase | ATP + L-Ribulose <-> L-ribulose-5-phosphate + ADP + H+ | cytosol | 2.7.1.16 | lpl:lp_3556 | -
L-ribulose-5-phosphate 4-epimerase | L-ribulose-5-phosphate <-> D-Xylulose5-phosphate | cytosol | 5.1.3.4 | gvh:HMPREF9231_1182 | -
Xylulokinase | ATP + D-Lyxulose <-> ADP + H+ + D-Xylulose5-phosphate | cytosol | 2.7.1.17 | bgx:ESN35_08215 | -
ATP:D-ribulose 5-phosphotransferase | alpha-D-Ribulose + ATP <-> ADP + H+ + D-Ribulose5-phosphate | cytosol | 2.7.1.16 | lpl:lp_3556 | -
2-Dehydro-3-Deoxy-D-Pentonate Glycolaldehyde-Lyase (Pyruvate-Forming) | 2-Dehydro-3-deoxy-D-xylonate <-> Glycolaldehyde + Pyruvate | cytosol | 4.1.2.28 | est:DN752_12410 or gvg:HMPREF0421_20691 | -
D-xylose aldose-ketose-isomerase | alpha-D-Xylose <-> D-Lyxulose | cytosol | 5.3.1.5 | bad:BAD_0422 | -
GALU | UTP + Glucose-1-phosphate <-> PPi + UDP-glucose | cytosol | 2.7.7.9 | gvh:HMPREF9231_0746 | -

Genes: gvh:HMPREF9231_1181, lpl:lp_3556, est:DN752_12410, gvg:HMPREF0421_20691, gvh:HMPREF9231_1182, bad:BAD_0422, gvh:HMPREF9231_0746, bgx:ESN35_08215